Fatty acid elongation in Bacillus cereus (strain ATCC 10987)
Subsystem of Path2Models BMID000000141421, a genome-scale metabolic model of Bacillus cereus (strain ATCC 10987). It holds 19 reactions and 11 genes.
The model assigns no subsystems; reactions are grouped by the KEGG pathway of their KEGG reaction, so a group may be only a fragment of its pathway. Arrows are two-way because the pipeline did not curate directions.

1. butanoyl-CoA:acetyl-CoA C-butanoyltransferase (MNXR343_i), EC 2.3.1.155, 2.3.1.16, 2.3.1.9
   CoA + 3-oxohexanoyl-CoA <-> acetyl-CoA(4-) + butanoyl-CoA  (intracellular)
   Genes: BCE_3646 or BCE_4076 or BCE_5475 or BCE_5143
   KEGG R01177

2. Hexanoyl-CoA:acetyl-CoA C-acyltransferase (MNXR344_i), EC 2.3.1.155, 2.3.1.16, 2.3.1.9
   CoA + 3-oxooctanoyl-CoA <-> acetyl-CoA(4-) + hexanoyl-CoA  (intracellular)
   Genes: BCE_5143
   KEGG R04747

3. Octanoyl-CoA:acetyl-CoA C-acyltransferase (MNXR345_i), EC 2.3.1.155, 2.3.1.16, 2.3.1.9
   CoA + 3-oxodecanoyl-CoA <-> acetyl-CoA(4-) + octanoyl-CoA(4-)  (intracellular)
   Genes: BCE_5143
   KEGG R03778

4. Decanoyl-CoA:acetyl-CoA C-acyltransferase (MNXR346_i), EC 2.3.1.155, 2.3.1.16, 2.3.1.9
   CoA + 3-oxolauroyl-CoA <-> acetyl-CoA(4-) + decanoyl-CoA  (intracellular)
   Genes: BCE_5143
   KEGG R04742

5. Lauroyl-CoA:acetyl-CoA C-acyltransferase (MNXR347_i), EC 2.3.1.155, 2.3.1.16, 2.3.1.9
   CoA + 3-oxotetradecanoyl-CoA <-> acetyl-CoA(4-) + lauroyl-CoA(4-)  (intracellular)
   Genes: BCE_5143
   KEGG R03858

6. myristoyl-CoA:acetylCoA C-myristoyltransferase (MNXR348_i), EC 2.3.1.155, 2.3.1.16, 2.3.1.9
   CoA + 3-oxopalmitoyl-CoA(4-) <-> acetyl-CoA(4-) + myristoyl-CoA(4-)  (intracellular)
   Genes: BCE_5143
   KEGG R03991

7. (S)-hydroxyhexanoyl-CoA:NAD+ oxidoreductase (MNXR2901_i), EC 1.1.1.211, 1.1.1.35
   H(+) + NADH(2-) + 3-oxohexanoyl-CoA <-> (S)-3-hydroxyhexanoyl-CoA + NAD(+)  (intracellular)
   Genes: BCE_5144
   KEGG R04748

8. (S)-Hydroxyhexanoyl-CoA hydro-lyase (MNXR1866_i), EC 4.2.1.-, 4.2.1.17, 4.2.1.74
   H2O + trans-hex-2-enoyl-CoA <-> (S)-3-hydroxyhexanoyl-CoA  (intracellular)
   Genes: BCE_4651
   KEGG R04749

9. (S)-hydroxyoctanoyl-CoA:NAD+ oxidoreductase (MNXR2902_i), EC 1.1.1.211, 1.1.1.35
   H(+) + NADH(2-) + 3-oxooctanoyl-CoA <-> (S)-3-hydroxyoctanoyl-CoA + NAD(+)  (intracellular)
   Genes: BCE_5144
   KEGG R04745

10. (S)-Hydroxyoctanoyl-CoA hydro-lyase (MNXR1867_i), EC 4.2.1.17, 4.2.1.74
   H2O + trans-oct-2-enoyl-CoA <-> (S)-3-hydroxyoctanoyl-CoA  (intracellular)
   Genes: BCE_4651
   KEGG R04746

11. (S)-hydroxydecanoyl-CoA:NAD+ oxidoreductase (MNXR2903_i), EC 1.1.1.211, 1.1.1.35
   H(+) + NADH(2-) + 3-oxodecanoyl-CoA <-> (S)-3-hydroxydecanoyl-CoA + NAD(+)  (intracellular)
   Genes: BCE_5144
   KEGG R04743

12. (S)-Hydroxydecanoyl-CoA hydro-lyase (MNXR1868_i), EC 4.2.1.17, 4.2.1.74
   H2O + trans-dec-2-enoyl-CoA <-> (S)-3-hydroxydecanoyl-CoA  (intracellular)
   Genes: BCE_4651
   KEGG R04744

13. (S)-3-hydroxydodecanoyl-CoA:NAD+ oxidoreductase (MNXR2904_i), EC 1.1.1.211, 1.1.1.35
   H(+) + NADH(2-) + 3-oxolauroyl-CoA <-> (S)-3-hydroxylauroyl-CoA + NAD(+)  (intracellular)
   Genes: BCE_5144
   KEGG R04741

14. (S)-3-Hydroxydodecanoyl-CoA hydro-lyase (MNXR1869_i), EC 4.2.1.17, 4.2.1.74
   H2O + trans-dodec-2-enoyl-CoA(4-) <-> (S)-3-hydroxylauroyl-CoA  (intracellular)
   Genes: BCE_4651
   KEGG R04170

15. (S)-3-Hydroxytetradecanoyl-CoA:NAD+ oxidoreductase (MNXR2905_i), EC 1.1.1.211, 1.1.1.35
   H(+) + NADH(2-) + 3-oxotetradecanoyl-CoA <-> (S)-3-hydroxytetradecanoyl-CoA + NAD(+)  (intracellular)
   Genes: BCE_5144
   KEGG R04739

16. (S)-3-Hydroxytetradecanoyl-CoA hydro-lyase (MNXR1870_i), EC 4.2.1.17, 4.2.1.74
   H2O + trans-tetradec-2-enoyl-CoA <-> (S)-3-hydroxytetradecanoyl-CoA  (intracellular)
   Genes: BCE_4651
   KEGG R04740

17. (S)-3-Hydroxyhexadecanoyl-CoA:NAD+ oxidoreductase (MNXR2906_i), EC 1.1.1.211, 1.1.1.35
   H(+) + NADH(2-) + 3-oxopalmitoyl-CoA(4-) <-> NAD(+) + (S)-3-hydroxypalmitoyl-CoA  (intracellular)
   Genes: BCE_5144
   KEGG R04737

18. (S)-3-Hydroxyhexadecanoyl-CoA hydro-lyase (MNXR1871_i), EC 4.2.1.17, 4.2.1.74
   H2O + (E)-hexadec-2-enoyl-CoA <-> (S)-3-hydroxypalmitoyl-CoA  (intracellular)
   Genes: BCE_4651
   KEGG R04738

19. Palmitoyl-CoA hydrolase (MNXR1988_i), EC 3.1.2.2, 3.1.2.22
   H2O + palmitoyl-CoA <-> H(+) + palmitate + CoA  (intracellular)
   Genes: BCE_0965 or BCE_1193 or BCE_3436 or BCE_3647 or BCE_4653
   KEGG R01274

Genes: BCE_3646, BCE_4076, BCE_5475, BCE_5143, BCE_5144, BCE_4651, BCE_0965, BCE_1193, BCE_3436, BCE_3647, BCE_4653